997_or_mb1_mdr_rdr_dp_mb2_lib_bz_fix (JorgeAEP/JorgeEspejel_MasterThesis): genome-scale metabolic model of an organism or community that the file does not name
File 997_or_mb1_mdr_rdr_dp_mb2_lib_bz_fix.xml in the GitHub repository JorgeAEP/JorgeEspejel_MasterThesis.

The model has 2872 reactions, 1879 metabolites and 1622 genes. Metabolites by compartment: cytosol 1181, periplasm 357, extracellular space 341.
The model file names no subsystems; reactions are grouped by the subsystem or pathway that their identifiers have in BiGG, VMH, KEGG or MetaCyc, so a group may be only a fragment of its pathway.

Subsystems (reactions, genes):
- Exchange and demand reactions: 345, 0
- Transport, Inner Membrane: 270, 273
- Fatty Acid Metabolism: 148, 15
- Transport: 139, 117
- Transport, Outer Membrane Porin: 132, 13
- Alternate Carbon Metabolism: 131, 142
- Cofactor and Prosthetic Group Biosynthesis: 126, 142
- Transport, Outer Membrane: 101, 28
- Glycerophospholipid metabolism: 101, 28
- PHAs Metabolism: 96, 8
- Nucleotide Salvage Pathway: 93, 101
- Inorganic Ion Transport and Metabolism: 72, 101
- Cell Envelope Biosynthesis: 53, 44
- Arginine and proline metabolism: 48, 55
- Membrane Lipid Metabolism: 48, 20
- Transport, extracellular: 36, 18
- Murein Recycling: 35, 37
- Transport, ABC system: 34, 63
- Alginate biosynthesis: 31, 11
- Cholesterol degradation: 30, 6
- Oxidative Phosphorylation: 28, 75
- Valine, leucine, and isoleucine metabolism: 26, 24
- Alternate Carbon and Nitrogen source, Amines and Polyamines Metabolism: 24, 29
- Aromatic Compounds Degradation, B Ketoadipate pathway: 23, 22
- Purine and Pyrimidine Biosynthesis: 23, 29
- Tyrosine, Tryptophan, and Phenylalanine Metabolism: 20, 31
- Alternate Carbon and Nitrogen source, Dipeptide Metabolism: 19, 4
- Glycolysis / Gluconeogenesis: 19, 24
- Reactions with no subsystem: 18, 20
- Amino Acid Metabolism: 17, 7
- Methionine Metabolism: 17, 27
- Threonine and Lysine Metabolism: 17, 29
- Transport, solvent extrusion: 17, 13
- Histidine metabolism: 17, 20
- Lysine metabolism: 15, 15
- Murein Biosynthesis: 15, 17
- Nitrogen metabolism: 14, 17
- Iron uptake and metabolism: 14, 22
- Glycine and Serine Metabolism: 13, 24
- Cysteine Metabolism: 13, 37
- Folate Metabolism: 13, 24
- Pentose phosphate pathway: 12, 16
- Butanoate metabolism: 11, 16
- Citric Acid Cycle: 11, 16
- Starch and sucrose metabolism: 11, 7
- Xenobiotic tolerance: 11, 7
- Lipopolysaccharide Biosynthesis / Recycling: 11, 5
- Pyruvate metabolism: 10, 14
- Alanine and Aspartate Metabolism: 10, 19
- ATP-driven transport: 9, 9
- Aromatic Compound degradation: 9, 4
- Valine, leucine and isoleucine degradation: 9, 13
- Alternate Carbon and Nitrogen source, D Amino acids Metabolism: 8, 2
- Phosphate and sulfur: 8, 2
- Amino acids and related molecules: 8, 4
- Lipid Metabolism: 7, 2
- Alternate Carbon, Levulinate Metabolism: 7, 1
- Lipids: 7, 5
- Fatty Acid Degradation: 7, 6
- Carbohydrates and related molecules: 7, 4
- Sulfur metabolism: 7, 8
- Phenylalanine, tyrosine and tryptophan biosynthesis: 7, 6
- Nucleotide Metabolism: 7, 4
- Fatty acid activation: 7, 2
- Anaplerotic Reactions: 7, 8
- 4 hydroxyphenylacetate catabolism: 6, 5
- Tyrosine metabolism: 6, 8
- Alternate Carbon and Nitrogen source, Nucleotide Metabolism: 6, 5
- Aromatic Compounds Degradation, Nicotinic acid pathway: 6, 5
- Methylglyoxal Metabolism: 6, 16
- Metabolite Repair: 6, 1
- Heavy Metal Tolerance: 5, 2
- Glutamate metabolism: 5, 7
- Central Metabolism: 4, 6
- Other Amino Acid Metabolism: 4, 8
- Propanoate metabolism: 4, 4
- Purine metabolism: 4, 4
- TCA cycle: 4, 4
- Glycine, serine and threonine metabolism: 4, 5
- Pyrimidine catabolism: 4, 1
- Alternate Carbon, Ascorbate and Aldarate Metabolism: 4, 4
- Glyoxylate Metabolism: 4, 6
- Alternate Carbon and Nitrogen source, Hydroxy proline metabolism: 3, 3
- Glycolysis: 3, 5
- Lysine biosynthesis: 3, 1
- Transport of unknown mechanism: 3, 0
- Glycerolipid metabolism: 3, 8
- Tryptophan metabolism: 3, 5
- Cell Envelope Biosynthesis, Cellulose Metabolism: 3, 2
- Glyoxylate and dicarboxylate metabolism: 3, 3
- Glutathione metabolism: 3, 7
- Inorganic polyphosphates metabolism: 3, 2
- Fatty acid synthesis: 3, 2
- Aromatic Acid Breakdown: 2, 2
- Fructose and mannose metabolism: 2, 2
- Vitamins & Cofactor Biosynthesis: 2, 1
- Nucleotides and nucleic acids: 2, 2
- Selenoamino acid metabolism: 2, 2
- Phosphonate and phosphinate metabolism: 2, 2
- Redox Metabolism: 2, 5
- beta-Alanine metabolism: 2, 4
- Pyrimidine metabolism: 2, 3
- ROS Detoxification: 2, 5
- Carbohydrate Metabolism: 2, 2
- Oxidoreduction of electron transfer metabolites: 2, 2
- Sulfite metabolism: 2, 4
- Fatty acid biosynthesis: 2, 1
- Folate biosynthesis: 2, 2
- Inositol Metabolism: 2, 3
- Membrane bioenergetics: 2, 1
- PEP-dependent transporter: 2, 1
- Galactose metabolism: 2, 1
- Secondary transporters: 2, 1
- Membrane Metabolism: 2, 2
- Aromatic Compounds Degradation, Toluene Pathway: 2, 0
- Channel-type facilitator: 2, 4
- Nucleotides: 2, 3
- Biomass and maintenance functions: 2, 2
- Phosphonate and phosphate metabolism: 2, 0
- Gluconeogenesis: 2, 2
- Phenylalanine metabolism: 2, 2
- Aminosugar metabolism: 2, 2
- Alanine, aspartate and glutamate metabolism: 1, 1
- Benzoate degradation: 1, 2
- Urea cycle and metabolism of amino groups: 1, 2
- Amino acid metabolism: Valine, Leucine and Isoleucine biosynthesis: 1, 1
- Riboflavin metabolism: 1, 3
- Alternate Carbon, Butanediol Metabolism: 1, 2
- Vitamins and Cofactor Biosynthesis: 1, 2
- Ubiquinone Biosynthesis: 1, 1
- Cofactor and Prosthetic Group Biosynthesis, Pantothenate and CoA Biosynthesis: 1, 1
- Lysine degradation: 1, 1
- Carbon metabolism: 1, 0
- Alternate Carbon and Nitrogen source, Ectoine Metabolism: 1, 2
- Pyrimidine metabolism (De novo): 1, 1
- NAD Metabolism: 1, 1
- Formaldehyde Metabolism: 1, 1
- Methane metabolism: 1, 4
- Vitamin B12 and protoheme metabolism: 1, 0
- Amino acid metabolism: Alanine, Aspartate and Glutamate metabolism: 1, 1
- Calvin cycle/Pentose phosphate pathway: 1, 1
- Phenylacetyl-CoA pathway: 1, 0
- Terpenoid backbone biosynthesis: 1, 5
- ICIT transport: 1, 1
- Fatty acid elongation: 1, 2
- Energy Production and Conversion: 1, 0
- Alternate Carbon: 1, 1
- Cofactor and Prosthetic Group Biosynthesis, Terpenoid backbone biosynthesis: 1, 1
- Inositol phosphate metabolism: 1, 0
- Nicotinate and nicotinamide metabolism: 1, 0
- Other: 1, 0
- NO3 transport: 1, 1
- Stickland Reaction: 1, 0
- ORN transport: 1, 1
- aminophosphonate metabolism: 1, 1
- Vitamin B6 metabolism: 1, 0
- penicillin breakdown: 1, 1
- Aromatic Compounds Degradation, Homogentisate pathway: 1, 2
- Purine metabolism (De novo): 1, 1
- Cofactor and Prosthetic Group Metabolism: 1, 9
- Thiamine metabolism: 1, 0
- UREA CYCLE: 1, 8

Biomass reaction Biomass reaction: 0.000223 10-Formyltetrahydrofolate [cytosol] + 0.513689 L-Alanine [cytosol] + 0.000223 S-Adenosyl-L-methionine [cytosol] + 0.295792 L-Arginine [cytosol] + 0.241055 L-Asparagine [cytosol] + 0.241055 L-Aspartate [cytosol] + 54.1248 ATP [cytosol] + 0.005205 Calcium [cytosol] + 0.005205 Chloride [cytosol] + 0.000576 Coenzyme A [cytosol] + 0.0001 Co2+ [cytosol] + 0.133508 CTP [cytosol] + 0.000709 Copper [cytosol] + 0.09158 L-Cysteine [cytosol] + 0.026166 DATP [cytosol] + 0.027017 DCTP [cytosol] + 0.027017 DGTP [cytosol] + 0.026166 DTTP [cytosol] + 0.000223 Flavin adenine dinucleotide oxidized [cytosol] + 0.006715 Fe2+ [cytosol] + 0.007808 Iron (Fe3+) [cytosol] + 0.26316 L-Glutamine [cytosol] + 0.26316 L-Glutamate [cytosol] + 0.612638 Glycine [cytosol] + 0.215096 GTP [cytosol] + 48.6015 H2O [cytosol] + 0.094738 L-Histidine [cytosol] + 0.290529 L-Isoleucine [cytosol] + 0.195193 Potassium [cytosol] + 0.019456 KDO(2)-lipid IV(A) [periplasm] + 0.450531 L-Leucine [cytosol] + 0.343161 L-Lysine [cytosol] + 0.153686 L-Methionine [cytosol] + 0.008675 Magnesium [cytosol] + 0.000223 5,10-Methylenetetrahydrofolate [cytosol] + 0.000691 Manganese [cytosol] + 0.0001 Menaquinol 8 [cytosol] + 0.013894 Two disacharide linked murein units, pentapeptide crosslinked tetrapeptide (A2pm->D-ala) (middle of chain) [periplasm] + 0.001831 Nicotinamide adenine dinucleotide [cytosol] + 0.000447 Nicotinamide adenine dinucleotide phosphate [cytosol] + 0.017868 Phosphatidylethanolamine (dihexadecanoyl, n-C16:0) [cytosol] + 0.045946 Phosphatidylethanolamine (dihexadecanoyl, n-C16:0) [periplasm] + 0.054154 Phosphatidylethanolamine (dihexadec-9enoyl, n-C16:1) [cytosol] + 0.02106 Phosphatidylethanolamine (dihexadec-9enoyl, n-C16:1) [periplasm] + 0.185265 L-Phenylalanine [cytosol] + 0.000223 Protoheme [cytosol] + 0.221055 L-Proline [cytosol] + 0.000223 Pyridoxal 5'-phosphate [cytosol] + 0.000223 Riboflavin [cytosol] + 0.215792 L-Serine [cytosol] + 0.000223 Siroheme [cytosol] + 0.004338 Sulfate [cytosol] + 0.000223 5,6,7,8-Tetrahydrofolate [cytosol] + 0.000223 Thiamine diphosphate [cytosol] + 0.253687 L-Threonine [cytosol] + 0.056843 L-Tryptophan [cytosol] + 0.137896 L-Tyrosine [cytosol] + 0.144104 UTP [cytosol] + 0.423162 L-Valine [cytosol] + 0.000341 Zinc [cytosol] => 53.95 ADP [cytosol] + 53.95 H+ [cytosol] + 53.9457 Phosphate [cytosol] + 0.773903 Diphosphate [cytosol]